Pathway: Riboflavin metabolism - Treponema pallidum subsp. pallidum DAL-1
KEGG pathway tpu00740
Organism: Treponema pallidum subsp. pallidum DAL-1 (Prokaryotes > Bacteria > Spirochaetota > Treponema)
Projected from a reference pathway through KEGG orthologs, so not all of it need apply to this organism.
Class: Metabolism > Metabolism of cofactors and vitamins

Reactions
* Riboflavin => FMN. ATP + Riboflavin <=> ADP + FMN (R00549, EC 2.7.1.26). Catalysed by riboflavin kinase / FMN adenylyltransferase: ribF (TPADAL_0888).
* FMN => FAD. ATP + FMN <=> Diphosphate + FAD (R00161, EC 2.7.7.2). Catalysed by riboflavin kinase / FMN adenylyltransferase: ribF.
* Dimethylallyl diphosphate => Dimethylallyl phosphate. Dimethylallyl diphosphate + H2O <=> Dimethylallyl phosphate + Orthophosphate (R12896, EC 3.6.1.-). Catalysed by ADP-ribose diphosphatase: nudE (TPADAL_0731).
